One subsystem of AGORA 1.03 Staphylococcus vitulinus F1028, a genome-scale metabolic model of Staphylococcus vitulinus F1028: 11 reactions and 8 genes.

1. DCMP Deaminase, EC 3.5.4.12
   dCMP + H2O + H+ ⇌ dUMP + Ammonium  (cytosol)
   Genes: g.25042.CDS.817

2. dCTP aminohydrolase (dUMP-forming)
   dCTP + 2 H2O → dUMP + Ammonium + Diphosphate  (cytosol)
   Genes: g.25042.CDS.578

3. Deoxycytidine Deaminase, EC 3.5.4.5
   Deoxycytidine + H2O + H+ → Deoxyuridine + Ammonium  (cytosol)
   Genes: g.25042.CDS.578 or g.25042.CDS.1459

4. Dihydropyrimidinase (5, 6-Dihydrouracil), EC 3.5.2.2
   5,6-dihydrouracil + H2O → N-carbamoyl-beta-alaninate + H+  (cytosol)
   Genes: g.25042.CDS.1496

5. DUTP Diphosphatase, EC 3.6.1.-, 3.6.1.23, 3.6.1.9
   dUTP + H2O → dUMP + H+ + Diphosphate  (cytosol)
   Genes: g.25042.CDS.2151 or g.25042.CDS.1109

6. 5, 6-Dihydrouracil:NAD+ Oxidoreductase
   5,6-dihydrouracil + NAD+ → H+ + NADH + uracil  (cytosol)
   Genes: g.25042.CDS.964

7. Pyrimidine-Nucleoside Phosphorylase (Uracil), EC 2.4.2.2, 2.4.2.3
   phosphate + Uridine ⇌ alpha-D-Ribose 1-phosphate + uracil  (cytosol)
   Genes: g.25042.CDS.1852

8. pyrimidine nucleoside phosphorylase cytosine
   cytosine + alpha-D-Ribose 1-phosphate ⇌ Cytidine + phosphate  (cytosol)
   Genes: g.25042.CDS.1852

9. Cytidine Deaminase, EC 3.5.4.5
   Cytidine + H2O + H+ → Ammonium + Uridine  (cytosol)
   Genes: g.25042.CDS.578 or g.25042.CDS.1459

10. 5, 6-Dihydrothymine:NAD+ Oxidoreductase, EC 1.3.1.1
   H+ + NADH + Thymine → 5,6-dihydrothymine + NAD+  (cytosol)
   Genes: g.25042.CDS.964

11. Dihydropyrimidinase (Dihydrothymine), EC 3.5.2.2
   5,6-dihydrothymine + H2O → 3-Ureidoisobutyrate + H+  (cytosol)
   Genes: g.25042.CDS.1496

Subsystem: Pyrimidine catabolism